# Nucleotide metabolism - Francisella orientalis Toba 04
KEGG pathway fna01232
Organism: Francisella orientalis Toba 04 (Prokaryotes > Bacteria > other Gammaproteobacteria > Francisella)
Genes are placed on KEGG's reference pathway by orthology. The organism may not use every step.
Class: Pathway map

Deoxyribonucleotide biosynthesis, ADP/GDP/CDP/UDP => dATP/dGTP/dCTP/dUTP (module M00053, complete in this genome)
Step 1: ADP => dADP. dADP + Thioredoxin disulfide + H2O <=> Thioredoxin + ADP (R02017, EC 1.17.4.1). Catalysed by ribonucleoside-diphosphate reductase alpha chain: OOM_1754; ribonucleoside-diphosphate reductase beta chain: OOM_1753.
Step 2: dADP <=> dATP. ATP + dADP <=> ADP + dATP (R01137, EC 2.7.4.6). Catalysed by nucleoside-diphosphate kinase: OOM_0261.
Step 3: New starting compound: GDP => dGDP. dGDP + Thioredoxin disulfide + H2O <=> GDP + Thioredoxin (R02019, EC 1.17.4.1). Catalysed by ribonucleoside-diphosphate reductase alpha chain: OOM_1754; ribonucleoside-diphosphate reductase beta chain: OOM_1753.
Step 4: dGDP <=> dGTP. ATP + dGDP <=> ADP + dGTP (R01857, EC 2.7.4.6). Catalysed by nucleoside-diphosphate kinase: OOM_0261.
Step 5: New starting compound: CDP => dCDP. dCDP + Thioredoxin disulfide + H2O <=> Thioredoxin + CDP (R02024, EC 1.17.4.1). Catalysed by ribonucleoside-diphosphate reductase alpha chain: OOM_1754; ribonucleoside-diphosphate reductase beta chain: OOM_1753.
Step 6: dCDP <=> dCTP. ATP + dCDP <=> ADP + dCTP (R02326, EC 2.7.4.6). Catalysed by nucleoside-diphosphate kinase: OOM_0261.
Step 7: New starting compound: UDP <=> dUDP. dUDP + Thioredoxin disulfide + H2O <=> Thioredoxin + UDP (R02018, EC 1.17.4.1). Catalysed by ribonucleoside-diphosphate reductase alpha chain: OOM_1754; ribonucleoside-diphosphate reductase beta chain: OOM_1753.
Step 8: dUDP <=> dUTP. ATP + dUDP <=> ADP + dUTP (R02331, EC 2.7.4.6). Catalysed by nucleoside-diphosphate kinase: OOM_0261.

Pyrimidine deoxyribonucleotide biosynthesis, UDP => dTTP (module M00938, complete in this genome)
Step 1: UDP <=> dUDP. Reaction R02018 (OOM_1754, OOM_1753), as in step 7 of module M00053.
Step 2: dUDP <=> dUTP. Reaction R02331 (OOM_0261), as in step 8 of module M00053.
Step 3: dUTP => dUMP. dUTP + H2O <=> dUMP + Diphosphate (R02100, EC 3.6.1.23). Catalysed by dUTP diphosphatase: OOM_0215.
Step 4: dUMP => dTMP. dUMP + 5,10-Methylenetetrahydrofolate <=> Dihydrofolate + dTMP (R02101, EC 2.1.1.45). Catalysed by thymidylate synthase: OOM_1574.
Step 5: dTMP => dTDP. ATP + dTMP <=> ADP + dTDP (R02094, EC 2.7.4.9). Catalysed by dTMP kinase: OOM_0609.
Step 6: dTDP <=> dTTP. ATP + dTDP <=> ADP + dTTP (R02093, EC 2.7.4.6). Catalysed by nucleoside-diphosphate kinase: OOM_0261.

Guanine ribonucleotide biosynthesis, IMP => GDP,GTP (module M00050, complete in this genome)
Step 1: IMP => Xanthosine 5'-phosphate. IMP + NAD+ + H2O <=> Xanthosine 5'-phosphate + NADH + H+ (R01130, EC 1.1.1.205). Catalysed by IMP dehydrogenase: OOM_1248.
Step 2: Xanthosine 5'-phosphate => GMP. ATP + Xanthosine 5'-phosphate + Ammonia <=> AMP + Diphosphate + GMP (R01230, EC 6.3.5.2). Catalysed by GMP synthase (glutamine-hydrolysing): OOM_0953. Alternatively: ATP + Xanthosine 5'-phosphate + L-Glutamine + H2O <=> AMP + Diphosphate + GMP + L-Glutamate (R01231, EC 6.3.5.2). Catalysed by GMP synthase (glutamine-hydrolysing): OOM_0953.
Step 3: GMP <=> GDP. ATP + GMP <=> ADP + GDP (R00332, EC 2.7.4.8). Catalysed by guanylate kinase: OOM_1435.
Step 4: GDP <=> GTP. ATP + GDP <=> ADP + GTP (R00330, EC 2.7.4.6). Catalysed by nucleoside-diphosphate kinase: OOM_0261.

Pyrimidine ribonucleotide biosynthesis, UMP => UDP/UTP,CDP/CTP (module M00052, complete in this genome)
Step 1: UMP <=> UDP. ATP + UMP <=> ADP + UDP (R00158, EC 2.7.4.22). Catalysed by uridylate kinase: OOM_0211.
Step 2: UDP <=> UTP. ATP + UDP <=> ADP + UTP (R00156, EC 2.7.4.6). Catalysed by nucleoside-diphosphate kinase: OOM_0261.
Step 3: UTP => CTP. ATP + UTP + Ammonia <=> ADP + Orthophosphate + CTP (R00571, EC 6.3.4.2). Catalysed by CTP synthase: OOM_0260. Alternatively: ATP + UTP + L-Glutamine + H2O <=> ADP + Orthophosphate + CTP + L-Glutamate (R00573, EC 6.3.4.2). Catalysed by CTP synthase: OOM_0260.
Step 4: CTP <=> CDP. ATP + CDP <=> ADP + CTP (R00570, EC 2.7.4.6). Catalysed by nucleoside-diphosphate kinase: OOM_0261.

Adenine ribonucleotide biosynthesis, IMP => ADP,ATP (module M00049, complete in this genome)
Step 1: IMP => N6-(1,2-Dicarboxyethyl)-AMP. GTP + IMP + L-Aspartate <=> GDP + Orthophosphate + N6-(1,2-Dicarboxyethyl)-AMP (R01135, EC 6.3.4.4). Catalysed by adenylosuccinate synthase: OOM_0158.
Step 2: N6-(1,2-Dicarboxyethyl)-AMP => AMP. N6-(1,2-Dicarboxyethyl)-AMP <=> Fumarate + AMP (R01083, EC 4.3.2.2). Catalysed by adenylosuccinate lyase: OOM_0508.
Step 3: AMP <=> ADP. ATP + AMP <=> 2 ADP (R00127, EC 2.7.4.3). Catalysed by adenylate kinase: OOM_1721.
Step 4: ADP <=> ATP. ATP + NDP <=> ADP + Nucleoside triphosphate (R00331, EC 2.7.4.6). Catalysed by nucleoside-diphosphate kinase: OOM_0261.

Guanine ribonucleotide degradation, GMP => Urate (module M00959, partly present)
Step 1: GMP => Guanosine. Reaction R01227. No gene is listed for this step.
Step 2: Guanosine <=> Guanine. Guanosine + Orthophosphate <=> Guanine + alpha-D-Ribose 1-phosphate (R02147, EC 2.4.2.1). Catalysed by purine-nucleoside phosphorylase: OOM_1256; purine-nucleoside/S-methyl-5'-thioadenosine phosphorylase / adenosine deaminase: OOM_1699.
Step 3: Guanine => Xanthine. Guanine + H2O <=> Xanthine + Ammonia (R01676, EC 3.5.4.3). Catalysed by guanine deaminase: OOM_0862.
Step 4: Xanthine => Urate. Reaction R02103 or R02107. No gene is listed for this step.

Further reactions
  Adenosine => Inosine. Adenosine + H2O <=> Inosine + Ammonia (R01560, EC 3.5.4.4). Catalysed by purine-nucleoside/S-methyl-5'-thioadenosine phosphorylase / adenosine deaminase: OOM_1699.
  Inosine <=> Hypoxanthine. Inosine + Orthophosphate <=> Hypoxanthine + alpha-D-Ribose 1-phosphate (R01863, EC 2.4.2.1). Catalysed by purine-nucleoside phosphorylase: OOM_1256; purine-nucleoside/S-methyl-5'-thioadenosine phosphorylase / adenosine deaminase: OOM_1699.
  Adenine <=> AMP. AMP + Diphosphate <=> Adenine + 5-Phospho-alpha-D-ribose 1-diphosphate (R00190, EC 2.4.2.7). Catalysed by adenine phosphoribosyltransferase: OOM_0573.
  Hypoxanthine => IMP. IMP + Diphosphate <=> Hypoxanthine + 5-Phospho-alpha-D-ribose 1-diphosphate (R01132, EC 2.4.2.8). Catalysed by hypoxanthine phosphoribosyltransferase: OOM_0159.
  dGTP => Deoxyguanosine. dGTP + H2O <=> Deoxyguanosine + Triphosphate (R01856, EC 3.1.5.1). Catalysed by dGTPase: OOM_1205.
  Deoxyguanosine <=> Guanine. Deoxyguanosine + Orthophosphate <=> Guanine + 2-Deoxy-D-ribose 1-phosphate (R01969, EC 2.4.2.1). Catalysed by purine-nucleoside phosphorylase: OOM_1256.
  Guanine => GMP. GMP + Diphosphate <=> Guanine + 5-Phospho-alpha-D-ribose 1-diphosphate (R01229, EC 2.4.2.8). Catalysed by hypoxanthine phosphoribosyltransferase: OOM_0159.
  dGMP <=> dGDP. ATP + dGMP <=> ADP + dGDP (R02090, EC 2.7.4.8). Catalysed by guanylate kinase: OOM_1435.
  Uridine => UMP. ATP + Uridine <=> ADP + UMP (R00964, EC 2.7.1.48). Catalysed by uridine kinase: OOM_1189.
  Uridine => UMP. GTP + Uridine <=> GDP + UMP (R00968, EC 2.7.1.48). Catalysed by uridine kinase: OOM_1189.
  Uridine <=> Uracil. Uridine + Orthophosphate <=> Uracil + alpha-D-Ribose 1-phosphate (R01876, EC 2.4.2.3). Catalysed by uridine phosphorylase: OOM_1239.
  Cytidine => CMP. ATP + Cytidine <=> ADP + CMP (R00513, EC 2.7.1.48). Catalysed by uridine kinase: OOM_1189.
  CMP <=> CDP. ATP + CMP <=> ADP + CDP (R00512, EC 2.7.4.25). Catalysed by CMP/dCMP kinase: OOM_1441.
  Cytidine => CMP. GTP + Cytidine <=> GDP + CMP (R00517, EC 2.7.1.48). Catalysed by uridine kinase: OOM_1189.
  Cytidine => Uridine. Cytidine + H2O <=> Uridine + Ammonia (R01878, EC 3.5.4.5). Catalysed by cytidine deaminase: OOM_1238.
  dUMP => dUDP. ATP + dUMP <=> ADP + dUDP (R02098, EC 2.7.4.9). Catalysed by dTMP kinase: OOM_0609.
  Deoxyuridine => dUMP. ATP + Deoxyuridine <=> ADP + dUMP (R02099, EC 2.7.1.21). Catalysed by thymidine kinase: OOM_1711.
  dCMP <=> dCDP. ATP + dCMP <=> ADP + dCDP (R01665, EC 2.7.4.25). Catalysed by CMP/dCMP kinase: OOM_1441.
  Deoxycytidine => Deoxyuridine. Deoxycytidine + H2O <=> Deoxyuridine + Ammonia (R02485, EC 3.5.4.5). Catalysed by cytidine deaminase: OOM_1238.
  dCTP => dUTP. dCTP + H2O <=> dUTP + Ammonia (R02325, EC 3.5.4.13). Catalysed by dCTP deaminase: OOM_1548.
  Thymidine => dTMP. ATP + Thymidine <=> ADP + dTMP (R01567, EC 2.7.1.21). Catalysed by thymidine kinase: OOM_1711.
  Adenosine <=> Adenine. Adenosine + Orthophosphate <=> Adenine + alpha-D-Ribose 1-phosphate (R01561, EC 2.4.2.1). Catalysed by purine-nucleoside phosphorylase: OOM_1256; purine-nucleoside/S-methyl-5'-thioadenosine phosphorylase / adenosine deaminase: OOM_1699.
  Xanthine => Xanthosine 5'-phosphate. Xanthosine 5'-phosphate + Diphosphate <=> Xanthine + 5-Phospho-alpha-D-ribose 1-diphosphate (R02142, EC 2.4.2.8). Catalysed by hypoxanthine phosphoribosyltransferase: OOM_0159.
  Xanthosine <=> Xanthine. Xanthosine + Orthophosphate <=> Xanthine + alpha-D-Ribose 1-phosphate (R02297, EC 2.4.2.1). Catalysed by purine-nucleoside phosphorylase: OOM_1256.
  XTP => Xanthosine 5'-phosphate. XTP + H2O <=> Xanthosine 5'-phosphate + Diphosphate (R02720, EC 3.6.1.66). Catalysed by XTP/dITP diphosphohydrolase: OOM_0758.
  dIDP <=> dITP. ATP + dIDP <=> ADP + dITP (R03530, EC 2.7.4.6). Catalysed by nucleoside-diphosphate kinase: OOM_0261.
  dITP => 2'-Deoxyinosine 5'-phosphate. dITP + H2O <=> 2'-Deoxyinosine 5'-phosphate + Diphosphate (R03531, EC 3.6.1.66). Catalysed by XTP/dITP diphosphohydrolase: OOM_0758.
  Deoxyinosine <=> Hypoxanthine. Deoxyinosine + Orthophosphate <=> Hypoxanthine + 2-Deoxy-D-ribose 1-phosphate (R02748, EC 2.4.2.1). Catalysed by purine-nucleoside phosphorylase: OOM_1256.
  IDP <=> ITP. ATP + IDP <=> ADP + ITP (R00722, EC 2.7.4.6). Catalysed by nucleoside-diphosphate kinase: OOM_0261.
  dAMP <=> dADP. ATP + dAMP <=> ADP + dADP (R01547, EC 2.7.4.3). Catalysed by adenylate kinase: OOM_1721.
  Deoxyadenosine <=> Adenine. Deoxyadenosine + Orthophosphate <=> Adenine + 2-Deoxy-D-ribose 1-phosphate (R02557, EC 2.4.2.1). Catalysed by purine-nucleoside phosphorylase: OOM_1256.

Modules complete in this genome
  Adenine ribonucleotide biosynthesis, IMP => ADP,ATP (M00049)
  Guanine ribonucleotide biosynthesis, IMP => GDP,GTP (M00050)
  Pyrimidine ribonucleotide biosynthesis, UMP => UDP/UTP,CDP/CTP (M00052)
  Deoxyribonucleotide biosynthesis, ADP/GDP/CDP/UDP => dATP/dGTP/dCTP/dUTP (M00053)
  Pyrimidine deoxyribonucleotide biosynthesis, UDP => dTTP (M00938)
